One subsystem of Path2Models BMID000000141059, a genome-scale metabolic model of Streptococcus agalactiae serotype III (strain NEM316): 5 reactions and 10 genes.
The model assigns no subsystems; reactions are grouped by the KEGG pathway of their KEGG reaction, so a group may be only a fragment of its pathway. Arrows are two-way because the pipeline did not curate directions.

1. Acetyl-CoA:carbon-dioxide ligase (ADP-forming), EC 6.4.1.2
   H(+) + malonyl-CoA(5-) + ADP + phosphate <-> acetyl-CoA(4-) + ATP + bicarbonate  (intracellular)
   Genes: gbs0337 or gbs0339 or gbs0340 or gbs0341

2. ATP:propanoate phosphotransferase, EC 2.7.2.1, 2.7.2.15
   ATP + propionate <-> propanoyl phosphate + ADP  (intracellular)
   Genes: gbs0167

3. propanoyl-CoA:phosphate propanoyltransferase, EC 2.3.1.8, 2.3.1.n10
   CoA + propanoyl phosphate <-> propionyl-CoA(4-) + phosphate  (intracellular)
   Genes: gbs1159

4. propanoyl-CoA:formate C-propanoyltransferase, EC 2.3.1.54
   formate + propionyl-CoA(4-) <-> CoA + 2-oxobutanoate  (intracellular)
   Genes: gbs0319 or gbs1772

5. 2-Hydroxybutyrate:NAD+ oxidoreductase, EC 1.1.1.27
   H(+) + NADH(2-) + 2-oxobutanoate <-> 2-hydroxybutyrate + NAD(+)  (intracellular)
   Genes: gbs0126 or gbs0947

Genes: gbs0337, gbs0339, gbs0340, gbs0341, gbs1159, gbs0319, gbs1772, gbs0167, gbs0126, gbs0947

Subsystem: Propanoate metabolism